One subsystem of SRR9205606.asm1 (Gibbons-Lab/2021_microbiome_course_data), a genome-scale metabolic model of an organism or community that the file does not name: 14 reactions and 5 genes.
The model file names no subsystems; reactions are grouped by the subsystem or pathway that their identifiers have in BiGG, VMH, KEGG or MetaCyc, so a group may be only a fragment of its pathway.

- Ampicillin [cytosol] + H+ [periplasm] => Ampicillin [extracellular space] + H+ [cytosol]. Ampicilin  transport out via proton antiport TtgABC system  cytoplasmexternal, encoded by k141_128_4 or (k141_105_14 and k141_135_45 and k141_33_12).
- Ampicillin [periplasm] + H+ [periplasm] => Ampicillin [extracellular space] + H+ [cytosol]. Ampicilin  transport out via proton antiport TtgABC system  periplasmexternal, encoded by k141_128_4 or (k141_105_14 and k141_135_45 and k141_33_12).
- Chloramphenicol [cytosol] + H+ [periplasm] => Chloramphenicol [extracellular space] + H+ [cytosol]. Chloramphenicol extrusion, encoded by k141_128_4 or (k141_105_14 and k141_135_45 and k141_33_12).
- Formaldehyde [cytosol] + H+ [periplasm] => Formaldehyde [extracellular space] + H+ [cytosol]. Formaldehyde extrusion pump, encoded by k141_105_14 and k141_135_45 and k141_33_12.
- Formaldehyde [cytosol] + H+ [periplasm] => Formaldehyde [periplasm] + H+ [cytosol]. Formaldehyde extrusion  pp, encoded by k141_61_179.
- H+ [periplasm] + Indole [cytosol] => H+ [cytosol] + Indole [extracellular space]. Indole transport out via proton antiport  cytosolexternal, encoded by k141_128_4 or (k141_105_14 and k141_135_45 and k141_33_12).
- H+ [periplasm] + Indole [periplasm] => H+ [cytosol] + Indole [extracellular space]. Indole transport out via proton antiport  periplasmexternal, encoded by k141_128_4 or (k141_105_14 and k141_135_45 and k141_33_12).
- H+ [periplasm] + M-Xylene [cytosol] => H+ [cytosol] + M-Xylene [extracellular space]. M xylene  transport out via proton antiport  cytosolexternal, encoded by k141_128_4 or (k141_105_14 and k141_135_45 and k141_33_12).
- H+ [periplasm] + M-Xylene [periplasm] => H+ [cytosol] + M-Xylene [extracellular space]. M xylene transport out via proton antiport  periplasmexternal, encoded by k141_128_4 or (k141_105_14 and k141_135_45 and k141_33_12).
- H+ [periplasm] + P-methyltoluene [cytosol] => H+ [cytosol] + P-methyltoluene [extracellular space]. P xylene  transport out via proton antiport  cytosolexternal, encoded by k141_128_4 or (k141_105_14 and k141_135_45 and k141_33_12).
- H+ [periplasm] + P-methyltoluene [periplasm] => H+ [cytosol] + P-methyltoluene [extracellular space]. P xylene transport out via proton antiport  periplasmexternal, encoded by k141_128_4 or (k141_105_14 and k141_135_45 and k141_33_12).
- H+ [periplasm] + Toluene [cytosol] => H+ [cytosol] + Toluene [extracellular space]. Toluene  transport out via proton antiport  cytosolexternal, encoded by k141_128_4 or (k141_105_14 and k141_135_45 and k141_33_12).
- H+ [periplasm] + Toluene [periplasm] => H+ [cytosol] + Toluene [extracellular space]. Toluene transport out via proton antiport  periplasmexternal, encoded by k141_128_4 or (k141_105_14 and k141_135_45 and k141_33_12).
- H+ [periplasm] + Tetracycline [cytosol] => H+ [cytosol] + Tetracycline [extracellular space]. Tetracycline transport via TtgABC  system, encoded by k141_128_4 or (k141_105_14 and k141_135_45 and k141_33_12).

Genes: k141_128_4, k141_105_14, k141_135_45, k141_33_12, k141_61_179

Subsystem: Transport, solvent extrusion